De Novo Triacylglycerol Biosynthesis TG(18:4(6Z,9Z,12Z,15Z)/22:0/20:5(5Z,8Z,11Z,14Z,17Z)) (SMP0025795, PW026670)

Organism: Homo sapiens
Category: Metabolite Pathway / Metabolic

Steps:
1. NADH + Dihydroxyacetone phosphate + Hydrogen Ion => NAD + Glycerol 3-phosphate; catalyst: Glycerol-3-phosphate dehydrogenase [NAD(+)], cytoplasmic (GPD1)
2. Glycerol 3-phosphate + Stearidonoyl-CoA => Coenzyme A + LPA(18:4(6Z,9Z,12Z,15Z)/0:0); catalyst: Glycerol-3-phosphate acyltransferase 1, mitochondrial (GPAM)
3. Docosanoyl-CoA + LPA(18:4(6Z,9Z,12Z,15Z)/0:0) => Coenzyme A + PA(18:4(6Z,9Z,12Z,15Z)/22:0); catalyst: 1-acyl-sn-glycerol-3-phosphate acyltransferase alpha (AGPAT1)
4. Water + PA(18:4(6Z,9Z,12Z,15Z)/22:0) => DG(18:4(6Z,9Z,12Z,15Z)/22:0/0:0) + Phosphate; catalyst: Phosphatidate phosphatase LPIN1 (LPIN1)
5. DG(18:4(6Z,9Z,12Z,15Z)/22:0/0:0) + Eicosapentaenoyl-CoA => Coenzyme A + TG(18:4(6Z,9Z,12Z,15Z)/22:0/20:5(5Z,8Z,11Z,14Z,17Z)); catalyst: Diacylglycerol O-acyltransferase 1 (DGAT1)

Linked pathways:
Glycolysis via Dihydroxyacetone phosphate

Proteins:
Glycerol-3-phosphate acyltransferase 1, mitochondrial (GPAM, Q9HCL2); Glycerol-3-phosphate dehydrogenase [NAD(+)], cytoplasmic (GPD1, P21695); 1-acyl-sn-glycerol-3-phosphate acyltransferase alpha (AGPAT1, Q99943); Diacylglycerol O-acyltransferase 1 (DGAT1, O75907); Phosphatidate phosphatase LPIN1 (LPIN1, Q14693)

Metabolites:
Coenzyme A; DG(18:4(6Z,9Z,12Z,15Z)/22:0/0:0); Dihydroxyacetone phosphate; Docosanoyl-CoA; Eicosapentaenoyl-CoA; Glycerol 3-phosphate; Hydrogen Ion; LPA(18:4(6Z,9Z,12Z,15Z)/0:0); NAD; NADH; PA(18:4(6Z,9Z,12Z,15Z)/22:0); Phosphate; Stearidonoyl-CoA; TG(18:4(6Z,9Z,12Z,15Z)/22:0/20:5(5Z,8Z,11Z,14Z,17Z)); Water

Summary:
A triglyceride (TG, triacylglycerol, TAG, or triacylglyceride) is an ester derived from glycerol and three fatty acids. Triglycerides are the main constituents of body fat in humans and other animals, as well as vegetable fat. They are also present in the blood to enable the bidirectional transference of adipose fat and blood glucose from the liver, and are a major component of human skin oils. (Wikipedia) De novo biosynthesis of triglycerides is also known as the phosphatidic acid pathway, and it is mainly associated with the liver and adipose tissue. All membrane-localized enzymes are coloured dark green in the image. First, dihydroxyacetone phosphate (or glycerone phosphate) from glycolysis is used by the cytosolic enzyme glycerol-3-phosphate dehydrogenase [NAD(+)] to synthesize sn-glycerol 3-phosphate. Second, the mitochondrial outer membrane enzyme glycerol-3-phosphate acyltransferase esterifies an acyl-group to the sn-1 position of sn-glycerol 3-phosphate to form 1-acyl-sn-glycerol 3-phosphate (lysophosphatidic acid or LPA). The next three steps are localized to the endoplasmic reticulum membrane. The enzyme 1-acyl-sn-glycerol-3-phosphate acyltransferase converts LPA into phosphatidic acid (1,2-diacyl-sn-glycerol 3-phosphate) by esterifying an acyl-group to the sn-2 position of the glycerol backbone. Next, magnesium-dependent phosphatidate phosphatase catalyzes the conversion of phosphatidic acid into diacylglycerol. Last, the enzyme diacylglycerol O-acyltransferase synthesizes triacylglycerol from diacylglycerol and a fatty acyl-CoA.

References:
PMID 18238778, PMID 21873652, PMID 16214399, PMID 8944226, PMID 24549054, PMID 7772607, PMID 14702039, PMID 17974005